One subsystem of AGORA2 Salmonella enterica subsp enterica serovar Typhimurium str STm2, a genome-scale metabolic model of Salmonella enterica subsp enterica serovar Typhimurium str STm2, version 2.01: 26 reactions and 58 genes.

- ATP + Erythritol <=> ADP + D-Erythritol 4-phosphate in the cytosol. ATP:erythritol 4-phosphotransferase, encoded by WP_000136809.1 or B572_RS15430.
- beta-D-fructofuranose 2,6-bisphosphate(4-) + Water => D-Fructose 6-phosphate + hydrogenphosphate in the cytosol. Fructose-2, 6-Bisphosphate 2-Phosphatase (EC 3.1.3.46), encoded by B572_RS05875 or B572_RS15525 or B572_RS01355. KEGG R02731; MetaNetX MNXR99466.
- ADP + D-Fructose 6-phosphate <=> AMP + D-Fructose 1,6-bisphosphate + proton in the cytosol. ADP:D-fructose-6-phosphate 1-phosphotransferase, encoded by B572_RS03910 or WP_000350272.1 or WP_000844728.1 or B572_RS20770.
- D-Mannitol 1-phosphate + Nicotinamide adenine dinucleotide <=> D-Fructose 6-phosphate + proton + Nicotinamide adenine dinucleotide - reduced in the cytosol. mannitol-1-phosphate 5-dehydrogenase (EC 1.1.1.17), encoded by (WP_000645391.1 or B572_RS03330) or (WP_000645391.1 or B572_RS03330). MetaNetX MNXR83262.
- D-Mannose 6-phosphate <=> D-Fructose 6-phosphate in the cytosol. Mannose-6-Phosphate Isomerase (EC 5.3.1.8), encoded by B572_RS09515 or B572_RS15355 or B572_RS11600 or B572_RS09620 or WP_001170627.1. KEGG R01819; MetaNetX MNXR101382.
- Nicotinamide adenine dinucleotide + D-Sorbitol 6-phosphate <=> D-Fructose 6-phosphate + proton + Nicotinamide adenine dinucleotide - reduced in the cytosol. sorbitol-6-phosphate dehydrogenase (EC 1.1.1.140), encoded by B572_RS14865 or B572_RS14865. MetaNetX MNXR84172.
- L-fucose <=> L-fuculose in the cytosol. L-fucose isomerase (EC 5.3.1.25), encoded by WP_000724126.1 or B572_RS14110. MetaNetX MNXR2192.
- ATP + L-fuculose => ADP + L-Fuculose 1-phosphate + proton in the cytosol. L-fuculokinase (EC 2.7.1.51), encoded by B572_RS14105 or WP_000806780.1. MetaNetX MNXR2193.
- L-Fuculose 1-phosphate <=> Dihydroxyacetone phosphate + (S)-lactaldehyde in the cytosol. L-fuculose 1-phosphate aldolase (EC 4.1.2.17), encoded by B572_RS14120 or B572_RS08680. MetaNetX MNXR82812.
- D-Fructose 1-phosphate <=> Dihydroxyacetone phosphate + D-Glyceraldehyde in the cytosol. D-Fructose 1-Phosphate D-Glyceraldehyde-3-Phosphate-Lyase (EC 4.1.2.13), encoded by B572_RS07675 or WP_000440819.1. Rhea 30854; KEGG R02568; MetaNetX MNXR99460.
- L-Rhamnulose 1-phosphate <=> Dihydroxyacetone phosphate + (S)-lactaldehyde in the cytosol. Rhamnulose-1-phosphate aldolase (EC 4.1.2.19), encoded by B572_RS15220 or WP_001179685.1. MetaNetX MNXR84117.
- ATP + D-Glyceraldehyde => ADP + Glyceraldehyde 3-phosphate + proton in the cytosol. Triokinase (EC 2.7.1.28), encoded by WP_000706331.1 or WP_001520562.1 or B572_RS14205 or B572_RS01205 or WP_000706479.1 or B572_RS23230. KEGG R01059; MetaNetX MNXR104940.
- ATP + L-fucose => ADP + L-Fucose 1-phosphate + proton in the cytosol. Fucokinase (EC 2.7.1.52), encoded by WP_000091249.1 or WP_001520582.1 or B572_RS10150. MetaNetX MNXR99595.
- ATP + D-Mannose => ADP + proton + D-Mannose 6-phosphate in the cytosol. Hexokinase (D-Mannose:ATP) (EC 2.7.1.1, 2.7.1.7), no gene assigned. Rhea 11031; KEGG R01326; MetaNetX MNXR95795.
- D-Mannose 1-phosphate <=> D-Mannose 6-phosphate in the cytosol. Phosphomannomutase (EC 5.4.2.8), encoded by B572_RS09615 or WP_001103643.1 or B572_RS09510. Rhea 11143; KEGG R01818; MetaNetX MNXR101729.
- GDP + proton + D-Mannose 1-phosphate => GDP-alpha-D-mannose(2-) + hydrogenphosphate in the cytosol. Mannose-1-Phosphate Guanylyltransferase (GDP) (EC 2.7.7.22), encoded by (B572_RS09620 or B572_RS09515) or (B572_RS09515 or B572_RS09620). Rhea 12908; KEGG R00883; MetaNetX MNXR101376.
- GDP-alpha-D-mannose(2-) => GDP-4-dehydro-6-deoxy-alpha-D-mannose(2-) + Water in the cytosol. GDP-D-Mannose Dehydratase (EC 4.2.1.47), encoded by WP_000048160.1 or B572_RS09640. Rhea 23823; KEGG R00888; MetaNetX MNXR100377.
- GDP-4-dehydro-6-deoxy-alpha-D-mannose(2-) + proton + Nicotinamide adenine dinucleotide phosphate - reduced => GDP-L-fucose(2-) + Nicotinamide adenine dinucleotide phosphate in the cytosol. GDP-L-Fucose Synthase (EC 1.1.1.271), encoded by B572_RS09635 or WP_001041701.1. Rhea 18888; KEGG R05692; MetaNetX MNXR100108.
- Water + mannotriose (beta-1,4) <=> D-Galactose + Melibiose in the cytosol. Alpha-galactosidase (EC 3.2.1.22), encoded by B572_RS17730. MetaNetX MNXR79744.
- L-Rhamnose <=> L-Rhamnulose in the cytosol. L-rhamnose isomerase (EC 5.3.1.14), encoded by (WP_000211463.1 or B572_RS15225) or (B572_RS15225 or WP_000211463.1). MetaNetX MNXR4630.
- ATP + L-Rhamnulose => ADP + proton + L-Rhamnulose 1-phosphate in the cytosol. rhamnulokinase (EC 2.7.1.5), encoded by WP_000143970.1 or B572_RS15230. MetaNetX MNXR4631.
- Nicotinamide adenine dinucleotide + D-glucitol => D-Fructose + proton + Nicotinamide adenine dinucleotide - reduced in the cytosol. D-Sorbitol Dehydrogenase (D-Fructose Producing) (EC 1.1.1.14, 1.1.1.15), no gene assigned. KEGG R00875; MetaNetX MNXR104283.
- ATP + D-Fructose => ADP + D-Fructose 6-phosphate + proton in the cytosol. Hexokinase (D-Fructose:ATP) (EC 2.7.1.1, 2.7.1.4), encoded by WP_001219277.1 or B572_RS15330. KEGG R00867; MetaNetX MNXR100614.
- ATP + D-Fructose => ADP + D-Fructose 1-phosphate + proton in the cytosol. Ketohexokinase (EC 2.7.1.3), encoded by B572_RS25430. Rhea 18148; KEGG R00866; MetaNetX MNXR100936.
- D-glucose <=> D-Fructose in the cytosol. xylose isomerase (EC 5.3.1.5), encoded by (B572_RS03195 or WP_001149561.1) or (WP_000790037.1 or B572_RS19715). MetaNetX MNXR93649.
- Water + Nicotinamide adenine dinucleotide + Salicylaldehyde <=> 2 proton + Nicotinamide adenine dinucleotide - reduced + Salicylic acid, o-Hydroxybenzoic acid in the cytosol. salicylaldehyde:NAD+ oxidoreductase, encoded by B572_RS02560 or WP_001289141.1 or WP_000799940.1.

Genes: B572_RS03910, WP_000350272.1, WP_000844728.1, B572_RS20770, WP_000136809.1, B572_RS15430, B572_RS07675, WP_000440819.1, B572_RS05875, B572_RS15525, B572_RS01355, WP_000724126.1, B572_RS14110, B572_RS14105, WP_000806780.1, B572_RS14120, B572_RS08680, WP_000091249.1, WP_001520582.1, B572_RS10150, B572_RS09635, WP_001041701.1, WP_000048160.1, B572_RS09640, WP_001219277.1, B572_RS15330, B572_RS25430, WP_000645391.1, B572_RS03330, B572_RS09620, B572_RS09515, B572_RS15355, B572_RS11600, WP_001170627.1, B572_RS17730, B572_RS09615, WP_001103643.1, B572_RS09510, WP_000211463.1, B572_RS15225, WP_000143970.1, B572_RS15230, B572_RS15220, WP_001179685.1, B572_RS14865, B572_RS02560, WP_001289141.1, WP_000799940.1, WP_000706331.1, WP_001520562.1, B572_RS14205, B572_RS01205, WP_000706479.1, B572_RS23230, B572_RS03195, WP_001149561.1, WP_000790037.1, B572_RS19715

Subsystem: Fructose and mannose metabolism